One subsystem of EMBL GEMs Bacillus amyloliquefaciens DSM 7, a genome-scale metabolic model of Bacillus amyloliquefaciens DSM 7: 9 reactions and 8 genes.
The model file names no subsystems; reactions are grouped by the subsystem or pathway that their identifiers have in BiGG, VMH, KEGG or MetaCyc, so a group may be only a fragment of its pathway.

1. Glucose 6-phosphate dehydrogenase, EC 1.1.1.49
   D-Glucose 6-phosphate + Nicotinamide adenine dinucleotide phosphate <=> 6-phospho-D-glucono-1,5-lactone + H+ + Nicotinamide adenine dinucleotide phosphate - reduced  (cytosol)
   Genes: WP_013352785.1

2. 6-phosphogluconolactonase, EC 3.1.1.31
   6-phospho-D-glucono-1,5-lactone + H2O => 6-Phospho-D-gluconate + H+  (cytosol)
   Genes: WP_013351984.1

3. Phosphogluconate dehydrogenase, EC 1.1.1.44
   6-Phospho-D-gluconate + Nicotinamide adenine dinucleotide phosphate => CO2 + Nicotinamide adenine dinucleotide phosphate - reduced + D-Ribulose 5-phosphate  (cytosol)
   Genes: WP_013352786.1

4. Ribulose 5-phosphate 3-epimerase, EC 5.1.3.1
   D-Ribulose 5-phosphate <=> D-Xylulose 5-phosphate  (cytosol)
   Genes: WP_013352222.1

5. Transketolase, EC 2.2.1.1
   Alpha-D-Ribose 5-phosphate + D-Xylulose 5-phosphate <=> Glyceraldehyde 3-phosphate + Sedoheptulose 7-phosphate  (cytosol)
   Genes: WP_013352417.1

6. Transaldolase, EC 2.2.1.2
   Glyceraldehyde 3-phosphate + Sedoheptulose 7-phosphate <=> D-Erythrose 4-phosphate + D-Fructose 6-phosphate  (cytosol)
   Genes: WP_013353931.1

7. Transketolase, EC 2.2.1.1
   D-Erythrose 4-phosphate + D-Xylulose 5-phosphate <=> D-Fructose 6-phosphate + Glyceraldehyde 3-phosphate  (cytosol)
   Genes: WP_013352417.1

8. Ribose-5-phosphate isomerase, EC 5.3.1.6
   Alpha-D-Ribose 5-phosphate <=> D-Ribulose 5-phosphate  (cytosol)
   Genes: WP_013353914.1

9. Glucose 6 phosphate isomerase, EC 5.3.1.9
   D-Glucose 6-phosphate <=> Beta D glucose 6 phosphate  (cytosol)
   Genes: WP_013353362.1

Subsystem: Pentose phosphate pathway